Lactobacillus paracasei strain TK1501 (Tjmoutinho/Lactobacillus): Reactions with no subsystem (part 2 of 2)
Organism: Lacticaseibacillus paracasei
297 reactions and 221 genes.

- H2O + GM2 <-> Neu5Ac + GA2 in the cytosol. rxn06752 (EC 3.2.1.18), encoded by 1597_._127_._peg_._2650 or 1597_._127_._peg_._520 or 1597_._127_._peg_._659.
- Neu5Ac + LacCer <-> H2O + GM3 in the cytosol. rxn06394 (EC 3.2.1.18), encoded by 1597_._127_._peg_._2650 or 1597_._127_._peg_._520 or 1597_._127_._peg_._659.
- H2O + GT1b <-> Neu5Ac + GD1b in the cytosol. rxn03467 (EC 3.2.1.18), encoded by 1597_._127_._peg_._2650 or 1597_._127_._peg_._520 or 1597_._127_._peg_._659.
- Neu5Ac + GM1 <-> H2O + GD1a in the cytosol. rxn06760 (EC 3.2.1.18), encoded by 1597_._127_._peg_._2650 or 1597_._127_._peg_._520 or 1597_._127_._peg_._659.
- CMP-N-acetylneuraminate + GD1a <-> CMP + H+ + GT1b in the cytosol. rxn03185 (EC 2.4.99.8), encoded by 1597_._127_._peg_._1645.
- CMP-N-acetylneuraminate + GM1 <-> CMP + H+ + GD1b in the cytosol. rxn06759 (EC 2.4.99.8), encoded by 1597_._127_._peg_._1645.
- ATP + Nucleoside phosphate <-> ADP + NDP in the cytosol. ATP:nucleoside-phosphate phosphotransferase (EC 2.7.4.4), encoded by 1597_._127_._peg_._1638.
- 24 ATP + 24 D-Alanine + Myristoyllipoteichoic acid (n=24), linked, unsubstituted -> 24 PPi + 24 AMP + 50 H+ + Myristoyllipoteichoic acid (n=24), linked, D-alanine substituted in the cytosol. myristoyl-lipoteichoic acid synthesis (n=24), unlinked, D-alanine substituted, encoded by 1597_._127_._peg_._760.
- ATP + 1,2-Diacyl-sn-glycerol ditetradec-7-enoyl <-> ADP + 1,2-ditetradec-7-enoyl-sn-glycerol 3-phosphate in the cytosol. diacylglycerol kinase (n-C14:1) (EC 2.7.1.107), encoded by 1597_._127_._peg_._1524.
- CTP + 1,2-ditetradec-7-enoyl-sn-glycerol 3-phosphate <-> PPi + H+ + CDP-1,2-ditetradec-7-enoylglycerol in the cytosol. CDP-diacylglycerol synthetase (n-C14:1) (EC 2.7.7.41), encoded by 1597_._127_._peg_._1588.
- H2S2O3 + O-Acetyl-L-serine + trdrd -> Acetate + H+ + Sulfite + L-Cysteine + trdox in the cytosol. O3-acetyl-L-serine:thiosulfate 2-amino-2-carboxyethyltransferase (reducing, L-cysteine-forming) (EC 2.5.1.47, 2.5.1.49), encoded by 1597_._127_._peg_._547.
- Citrate <-> Acetate + Oxaloacetate in the cytosol. citrate oxaloacetate-lyase (forming acetate from the pro-S carboxymethyl group of citrate) (EC 4.1.3.6), encoded by 1597_._127_._peg_._1868 or 1597_._127_._peg_._1867 or 1597_._127_._peg_._1869.
- NAD + (R)-Mandelate <-> NADH + H+ + Benzoylformate in the cytosol. rxn02687 (EC 1.1.1.379, 1.2.1.-), encoded by 1597_._127_._peg_._118.
- Malonyl-acyl-carrierprotein- + 4-methyl-pentanoyl-ACP -> CO2 + ACP + 6-methyl-3-oxo-heptanoyl-ACP in the cytosol. 4-methyl-pentanoyl-ACP:malonyl-[acyl-carrier-protein] C-acyltransferase (decarboxylating) (EC 2.3.1.0), encoded by 1597_._127_._peg_._2058 and 1597_._127_._peg_._2063.
- ATP + Volemulose <-> ADP + Sedoheptulose 1-phosphate in the cytosol. ATP:sedoheptulose 1-phosphotransferase (EC 2.7.1.3), encoded by 1597_._127_._peg_._1927.
- NADH + 2 H+ + Riboflavin <-> NAD + Reduced riboflavin in the cytosol. reduced-riboflavin:NAD+ oxidoreductase (EC 1.5.1.30, 1.5.1.41), encoded by 1597_._127_._peg_._1648.
- H+ + ALCTT -> CO2 + ACTN in the cytosol. 2-Acetolactate carboxy-lyase (EC 4.1.1.5), encoded by 1597_._127_._peg_._1849.
- NAD + TTP <-> NADP + H+ + dTDP in the cytosol. NAD kinase (dTTP) (EC 2.7.1.23), encoded by 1597_._127_._peg_._831.
- H2O + gly-pro-L -> Glycine + L-Proline in the cytosol. methionyl aminopeptidase, encoded by 1597_._127_._peg_._1020 or (1597_._127_._peg_._1653 or 1597_._127_._peg_._338).
- ATP + CoA + fa4 -> PPi + AMP + fa4coa in the cytosol. FACOAL150(anteiso) (EC 6.2.1.3), encoded by 1597_._127_._peg_._2402.
- L-Lactate + Ubiquinone-8 -> Pyruvate + Ubiquinol-8 in the cytosol. lactate oxidation (EC 1.1.2.3), encoded by 1597_._127_._peg_._1313 or 1597_._127_._peg_._2526 or 1597_._127_._peg_._2587 or 1597_._127_._peg_._583.
- TPP + ALCTT <-> Pyruvate + 2-Hydroxyethyl-ThPP in the cytosol. 2-Acetolactate pyruvate-lyase (carboxylating) (EC 2.2.1.6), encoded by 1597_._127_._peg_._1850.
- Malonyl-acyl-carrierprotein- + 6-methyl-heptanoyl-ACP -> CO2 + ACP + 8-methyl-3-oxo-nonanoyl-ACP in the cytosol. 6-methyl-heptanoyl-ACP:malonyl-[acyl-carrier-protein] C-acyltransferase (decarboxylating) (EC 2.3.1.0), encoded by 1597_._127_._peg_._2058 and 1597_._127_._peg_._2063.
- Citramalyl-CoA <-> H2O + Itaconyl-CoA in the cytosol. Citramalyl-CoA hydro-lyase (EC 4.2.1.56), encoded by 1597_._127_._peg_._2642.
- ATP + 1,2-Diisopentadecanoyl-sn-glycerol <-> ADP + 1,2-diisopentadecanoyl-sn-glycerol 3-phosphate in the cytosol. isopentadecanoyl-Diacylglycerol kinase (EC 2.7.1.107), encoded by 1597_._127_._peg_._1524.
- CTP + 1,2-diisopentadecanoyl-sn-glycerol 3-phosphate <-> PPi + H+ + CDP-1,2-diisopentadecanoylglycerol in the cytosol. isopentadecanoyl-phosphatidate cytidylyltransferase (EC 2.7.7.41), encoded by 1597_._127_._peg_._1588.
- H2O + H+ + Biuret <-> CO2 + NH3 + Urea in the cytosol. Biuret amidohydrolase (EC 3.5.1.84), encoded by 1597_._127_._peg_._1307.
- D-Ribose <-> D-Ribulose in the cytosol. D-ribose aldose-ketose-isomerase (EC 5.3.1.20), encoded by 1597_._127_._peg_._101.
- ATP + 1,2-Diacyl-sn-glycerol dioctadec-11-enoyl <-> ADP + 1,2-dioctadec-11-enoyl-sn-glycerol 3-phosphate in the cytosol. diacylglycerol kinase (n-C18:1) (EC 2.7.1.107), encoded by 1597_._127_._peg_._1524.
- CTP + 1,2-dioctadec-11-enoyl-sn-glycerol 3-phosphate <-> PPi + H+ + CDP-1,2-dioctadec-11-enoylglycerol in the cytosol. CDP-diacylglycerol synthetase (n-C18:1) (EC 2.7.7.41), encoded by 1597_._127_._peg_._1588.
- ATP + 1,2-Diacyl-sn-glycerol dihexadecanoyl <-> ADP + 1,2-dihexadecanoyl-sn-glycerol 3-phosphate in the cytosol. diacylglycerol kinase (n-C16:0) (EC 2.7.1.107), encoded by 1597_._127_._peg_._1524.
- CTP + 1,2-dihexadecanoyl-sn-glycerol 3-phosphate <-> PPi + H+ + CDP-1,2-dihexadecanoylglycerol in the cytosol. CDP-diacylglycerol synthetase (n-C16:0) (EC 2.7.7.41), encoded by 1597_._127_._peg_._1588.
- 24 ATP + 24 D-Alanine + Isopentadecanoyllipoteichoic acid (n=24), linked, unsubstituted -> 24 PPi + 24 AMP + 48 H+ + Isopentadecanoyllipoteichoic acid (n=24), linked, D-alanine substituted in the cytosol. isopentadecanoyl-lipoteichoic acid synthesis (n=24), unlinked, D-alanine substituted, encoded by 1597_._127_._peg_._760.
- ATP + NH3 + Undecaprenyl-diphospho-N-acetylmuramoyl-(N-acetylglucosamine)-L-alanyl-D-glutamyl-L-lysyl-D-alanyl-D-alanine -> ADP + Phosphate + H+ + Undecaprenyl-diphospho-N-acetylmuramoyl-(N-acetylglucosamine)-L-alanyl-D-glutaminyl-L-lysyl-D-alanyl-D-alanine in the cytosol. Undecaprenyl-diphospho-N-acetylmuramoyl-(N-acetylglucosamine)- (EC 6.3.1.2), encoded by 1597_._127_._peg_._1661.
- H+ + dATP + GMP <-> GDP + dADP in the cytosol. guanylate kinase (GMP:dATP), encoded by 1597_._127_._peg_._1638.
- NAD + 5beta-Cholestane-3alpha,7alpha,26-triol <-> NADH + H+ + 3alpha,7alpha-Dihydroxy-5beta-cholestan-26-al in the cytosol. rxn03282 (EC 1.1.1.1), encoded by 1597_._127_._peg_._2171 or 1597_._127_._peg_._737.
- H2O + Brachiose -> 2 D-Glucose in the cytosol. Isomaltose 6-alpha-D-glucanohydrolase (EC 3.2.1.10), encoded by 1597_._127_._peg_._2663 or 1597_._127_._peg_._907.
- -> RNA transcription in the cytosol. RNA transcription, encoded by 1597_._127_._peg_._1515 and 1597_._127_._peg_._1583 and 1597_._127_._peg_._1616 and 1597_._127_._peg_._2471 and 1597_._127_._peg_._2508 and 1597_._127_._peg_._2509 and 1597_._127_._peg_._2834 and 1597_._127_._peg_._2835 and 1597_._127_._peg_._2952.
- H2O + N-Methylhexanamide <-> Methanamine + Hexanoate in the cytosol. N-Methylhexanamide amidohydrolase (EC 3.5.1.39), encoded by 1597_._127_._peg_._851.
- ATP + Protein tyrosine <-> ADP + Protein tyrosine phosphate in the cytosol. ATP:[protein]-L-tyrosine O-phosphotransferase (receptor-type) (EC 2.7.10.1, 2.7.10.2, 2.7.12.1), encoded by 1597_._127_._peg_._1427.
- alpha-D-Hexose 1-phosphate <-> alpha-D-Hexose 6-phosphate in the cytosol. alpha-D-Hexose 1-phosphate 1,6-phosphomutase (EC 5.4.2.2), encoded by 1597_._127_._peg_._910.
- Acetyl-CoA + Maltose -> CoA + Acetyl-maltose in the cytosol. Acetyl-CoA:maltose O-acetyltransferase (EC 2.3.1.79), encoded by 1597_._127_._peg_._2348.
- 24 ATP + 24 D-Alanine + Isotetradecanoyllipoteichoic acid (n=24), linked, unsubstituted -> 24 PPi + 24 AMP + 48 H+ + Isotetradecanoyllipoteichoic acid (n=24), linked, D-alanine substituted in the cytosol. isotetradecanoyl-lipoteichoic acid synthesis (n=24), unlinked, D-alanine substituted, encoded by 1597_._127_._peg_._760.
- H2O + Ala-Leu -> L-Alanine + L-Leucine in the cytosol. aminopeptidase (EC 3.4.13.18), encoded by 1597_._127_._peg_._1020 or (1597_._127_._peg_._1653 or 1597_._127_._peg_._338).
- NAD + Secondary alcohol <-> NADH + H+ + Ketone in the cytosol. Secondary_alcohol:NAD+ oxidoreductase (EC 1.1.1.1), encoded by 1597_._127_._peg_._2171 or 1597_._127_._peg_._737.
- 24 UDP-glucose + Myristoyllipoteichoic acid (n=24), linked, unsubstituted <-> 24 UDP + Myristoyllipoteichoic acid (n=24), linked, glucose substituted in the cytosol. myristoyl-lipoteichoic acid synthesis (n=24), linked, glucose substituted (EC 2.4.1.52), encoded by 1597_._127_._peg_._820 or 1597_._127_._peg_._821.
- ATP + CoA + fa12 -> PPi + AMP + fa12coa in the cytosol. FACOAL170(anteiso) (EC 6.2.1.3), encoded by 1597_._127_._peg_._2402.
- -> Protein biosynthesis in the cytosol. Protein biosynthesis, encoded by (1597_._127_._peg_._1857 or 1597_._127_._peg_._2245) and (1597_._127_._peg_._2371 or 1597_._127_._peg_._2484 or 1597_._127_._peg_._838) and 1597_._127_._peg_._12 and 1597_._127_._peg_._1245 and 1597_._127_._peg_._1252 and 1597_._127_._peg_._127 and 1597_._127_._peg_._1283 and 1597_._127_._peg_._1326 and 1597_._127_._peg_._1327 and 1597_._127_._peg_._1357 and 1597_._127_._peg_._14 and 1597_._127_._peg_._1497 and 1597_._127_._peg_._1517 and 1597_._127_._peg_._1518 and 1597_._127_._peg_._1528 and 1597_._127_._peg_._1533 and 1597_._127_._peg_._1534 and 1597_._127_._peg_._1593 and 1597_._127_._peg_._1605 and 1597_._127_._peg_._1609 and 1597_._127_._peg_._1627 and 1597_._127_._peg_._1634 and 1597_._127_._peg_._1654 and 1597_._127_._peg_._1656 and 1597_._127_._peg_._1680 and 1597_._127_._peg_._1681 and 1597_._127_._peg_._1705 and 1597_._127_._peg_._1706 and 1597_._127_._peg_._1711 and 1597_._127_._peg_._1738 and 1597_._127_._peg_._1842 and 1597_._127_._peg_._1982 and 1597_._127_._peg_._2226 and 1597_._127_._peg_._2232 and 1597_._127_._peg_._2267 and 1597_._127_._peg_._2272 and 1597_._127_._peg_._2457 and 1597_._127_._peg_._2458 and 1597_._127_._peg_._2470 and 1597_._127_._peg_._2472 and 1597_._127_._peg_._2473 and 1597_._127_._peg_._2474 and 1597_._127_._peg_._2478 and 1597_._127_._peg_._2479 and 1597_._127_._peg_._2480 and 1597_._127_._peg_._2481 and 1597_._127_._peg_._2482 and 1597_._127_._peg_._2483 and 1597_._127_._peg_._2485 and 1597_._127_._peg_._2486 and 1597_._127_._peg_._2487 and 1597_._127_._peg_._2488 and 1597_._127_._peg_._2489 and 1597_._127_._peg_._2490 and 1597_._127_._peg_._2491 and 1597_._127_._peg_._2492 and 1597_._127_._peg_._2493 and 1597_._127_._peg_._2494 and 1597_._127_._peg_._2495 and 1597_._127_._peg_._2496 and 1597_._127_._peg_._2497 and 1597_._127_._peg_._2498 and 1597_._127_._peg_._2504 and 1597_._127_._peg_._2505 and 1597_._127_._peg_._2513 and 1597_._127_._peg_._2519 and 1597_._127_._peg_._2547 and 1597_._127_._peg_._2583 and 1597_._127_._peg_._2606 and 1597_._127_._peg_._2953 and 1597_._127_._peg_._745 and 1597_._127_._peg_._814 and 1597_._127_._peg_._990 and 1597_._127_._peg_._991 and 1597_._127_._peg_._992.
- NAD + D-mannitol-1-phosphate <-> NADH + H+ + D-fructose-6-phosphate in the cytosol. D-Mannitol-1-phosphate:NAD+ 5-oxidoreductase (EC 1.1.1.17), encoded by (1597_._127_._peg_._2929 or 1597_._127_._peg_._456) or (1597_._127_._peg_._2929 or 1597_._127_._peg_._456).
- ITP + D-fructose-6-phosphate <-> H+ + IDP + D-fructose-1,6-bisphosphate in the cytosol. ITP:D-fructose-6-phosphate 1-phosphotransferase (EC 2.7.1.11), encoded by 1597_._127_._peg_._1206.
- UTP + D-fructose-6-phosphate <-> UDP + H+ + D-fructose-1,6-bisphosphate in the cytosol. UTP:D-fructose-6-phosphate 1-phosphotransferase (EC 2.7.1.11), encoded by 1597_._127_._peg_._1206.
- ADP + D-fructose-6-phosphate <-> AMP + 2 H+ + D-fructose-1,6-bisphosphate in the cytosol. ADP:D-fructose-6-phosphate 1-phosphotransferase (EC 2.7.1.146), encoded by 1597_._127_._peg_._373.
- CTP + D-fructose-6-phosphate <-> H+ + CDP + D-fructose-1,6-bisphosphate in the cytosol. CTP:D-fructose-6-phosphate 1-phosphotransferase (EC 2.7.1.11), encoded by 1597_._127_._peg_._1206.
- D-mannose-6-phosphate <-> D-fructose-6-phosphate in the cytosol. D-mannose-6-phosphate aldose-ketose-isomerase (EC 5.3.1.8), encoded by 1597_._127_._peg_._318.
- D-glucose-6-phosphate <-> D-fructose-6-phosphate in the cytosol. D-glucose-6-phosphate aldose-ketose-isomerase (EC 5.3.1.9), encoded by 1597_._127_._peg_._1056 or 1597_._127_._peg_._1124.
- Malonyl-acyl-carrierprotein- + 12-methyl-tridecanoyl-ACP -> CO2 + ACP + 14-methyl-3-oxo-pentadecanoyl-ACP in the cytosol. 12-methyl-tridecanoyl-ACP:malonyl-[acyl-carrier-protein] C-acyltransferase (decarboxylating) (EC 2.3.1.0), encoded by 1597_._127_._peg_._2058 and 1597_._127_._peg_._2063.
- ATP + 1,2-Diisohexadecanoyl-sn-glycerol <-> ADP + 1,2-diisohexadecanoyl-sn-glycerol 3-phosphate in the cytosol. isohexadecanoyl-Diacylglycerol kinase (EC 2.7.1.107), encoded by 1597_._127_._peg_._1524.
- CTP + 1,2-diisohexadecanoyl-sn-glycerol 3-phosphate <-> PPi + H+ + CDP-1,2-diisohexadecanoylglycerol in the cytosol. isohexadecanoyl-phosphatidate cytidylyltransferase (EC 2.7.7.41), encoded by 1597_._127_._peg_._1588.
- 24 ATP + 24 D-Alanine + Palmitoyllipoteichoic acid (n=24), linked, unsubstituted -> 24 PPi + 24 AMP + 48 H+ + Palmitoyllipoteichoic acid (n=24), linked, D-alanine substituted in the cytosol. palmitoyl-lipoteichoic acid synthesis (n=24), unlinked, D-alanine substituted, encoded by 1597_._127_._peg_._760.
- 24 ATP + 24 D-Alanine + Isohexadecanoyllipoteichoic acid (n=24), linked, unsubstituted -> 24 PPi + 24 AMP + 48 H+ + Isohexadecanoyllipoteichoic acid (n=24), linked, D-alanine substituted in the cytosol. isohexadecanoyl-lipoteichoic acid synthesis (n=24), unlinked, D-alanine substituted, encoded by 1597_._127_._peg_._760.
- ATP + CoA + hexadecenoate -> PPi + AMP + Hexadecenoyl-CoA in the cytosol. fatty-acid--CoA ligase (hexadecenoate), peroxisomal, encoded by 1597_._127_._peg_._2402.
- 5 H2O + Dextrin -> 6 D-Glucose in the cytosol. Maltodextrin glucosidase (dextrin), encoded by 1597_._127_._peg_._2663 or 1597_._127_._peg_._907.
- 24 UDP-glucose + Anteisopentadecanoyllipoteichoic acid (n=24), linked, unsubstituted <-> 24 UDP + Anteisopentadecanoyllipoteichoic acid (n=24), linked, glucose substituted in the cytosol. anteisopentadecanoyl-lipoteichoic acid synthesis (n=24), linked, glucose substituted (EC 2.4.1.52), encoded by 1597_._127_._peg_._820 or 1597_._127_._peg_._821.
- UDP-glucosamine <-> UDP-galactosamine in the cytosol. UDPglucosamine 4-epimerase (EC 5.1.3.16), encoded by 1597_._127_._peg_._1968 or 1597_._127_._peg_._624.
- H2O + Arbutin-6P <-> D-glucose-6-phosphate + Quinol in the cytosol. Arbutin 6-phosphate glucohydrolase (EC 3.2.1.86), encoded by 1597_._127_._peg_._1033 or 1597_._127_._peg_._1788 or 1597_._127_._peg_._2132 or 1597_._127_._peg_._520 or 1597_._127_._peg_._97.
- H2O + Salicin-6P -> D-glucose-6-phosphate + Saligenin in the cytosol. 6-phospho-beta-glucosidase, encoded by 1597_._127_._peg_._1033 or 1597_._127_._peg_._1788 or 1597_._127_._peg_._2132 or 1597_._127_._peg_._520 or 1597_._127_._peg_._97.
- ATP + Phycite <-> ADP + D-Erythritol 4-phosphate in the cytosol. ATP:erythritol 4-phosphotransferase (EC 2.7.1.27), encoded by 1597_._127_._peg_._2638 or 1597_._127_._peg_._621.
- hexadecanoyl-acp + Malonyl-acyl-carrierprotein- -> CO2 + ACP + 3-Oxooctodecanoyl-ACP in the cytosol. 3-Oxooctodecanoyl-ACP:malonyl-[acyl-carrier-protein] C-acyltransferase (decarboxylating) (EC 2.3.1.0), encoded by 1597_._127_._peg_._2058 and 1597_._127_._peg_._2063.
- H2O + 5-Hydroxyisourate -> CO2 + H+ + (R)-Allantoin in the cytosol. rxn04132, no gene assigned.
- L-Lactate + Menaquinone 8 -> Pyruvate + Menaquinol 8 in the cytosol. L-Lactate dehydrogenase (menaquinone) (EC 1.1.2.3), encoded by 1597_._127_._peg_._1313 or 1597_._127_._peg_._2526 or 1597_._127_._peg_._2587 or 1597_._127_._peg_._583.
- ATP + Viomycin <-> ADP + H+ + O-Phosphoviomycin in the cytosol. ATP:viomycin O-phosphotransferase (EC 2.7.1.103), encoded by 1597_._127_._peg_._1524.
- ATP + 1,2-Dianteisopentadecanoyl-sn-glycerol <-> ADP + 1,2-dianteisopentadecanoyl-sn-glycerol 3-phosphate in the cytosol. anteisopentadecanoyl-Diacylglycerol kinase (EC 2.7.1.107), encoded by 1597_._127_._peg_._1524.
- CTP + 1,2-dianteisopentadecanoyl-sn-glycerol 3-phosphate <-> PPi + H+ + CDP-1,2-dianteisopentadecanoylglycerol in the cytosol. anteisopentadecanoyl-phosphatidate cytidylyltransferase (EC 2.7.7.41), encoded by 1597_._127_._peg_._1588.
- 24 ATP + 24 D-Alanine + Anteisopentadecanoyllipoteichoic acid (n=24), linked, unsubstituted -> 24 PPi + 24 AMP + 47 H+ + Anteisopentadecanoyllipoteichoic acid (n=24), linked, D-alanine substituted in the cytosol. anteisopentadecanoyl-lipoteichoic acid synthesis (n=24), unlinked, D-alanine substituted, encoded by 1597_._127_._peg_._760.
- H2O + Se-Adenosylselenohomocysteine <-> Adenosine + Selenohomocysteine in the cytosol. Se-Adenosylselenohomocysteine hydrolase (EC 3.3.1.1), encoded by 1597_._127_._peg_._2772.
- ATP + Protein histidine <-> ADP + H+ + Protein N-pros-phosphohistidine in the cytosol. ATP:protein-L-histidine N(pi)-phosphotransferase (EC 2.7.13.1), encoded by 1597_._127_._peg_._195 or 1597_._127_._peg_._2116.
- ATP + CoA + fa1 -> PPi + AMP + fa1coa in the cytosol. FACOAL140(ISO) (EC 6.2.1.3), encoded by 1597_._127_._peg_._2402.
- 24 UDP-glucose + Isotetradecanoyllipoteichoic acid (n=24), linked, unsubstituted <-> 24 UDP + Isotetradecanoyllipoteichoic acid (n=24), linked, glucose substituted in the cytosol. isotetradecanoyl-lipoteichoic acid synthesis (n=24), linked, glucose substituted (EC 2.4.1.52), encoded by 1597_._127_._peg_._820 or 1597_._127_._peg_._821.
- CMP-N-acetylneuraminate + GM2 <-> CMP + H+ + GD2 in the cytosol. rxn06750 (EC 2.4.99.8), encoded by 1597_._127_._peg_._1645.
- Isopentenyldiphosphate + pendp -> PPi + H+ + all-trans-Hexaprenyl diphosphate in the cytosol. PPTT (EC 2.5.1.-, 2.5.1.33), encoded by (1597_._127_._peg_._2115 or 1597_._127_._peg_._2253) or 1597_._127_._peg_._2252.
- Isopentenyldiphosphate + all-trans-Hexaprenyl diphosphate -> PPi + H+ + all-trans-Heptaprenyl diphosphate in the cytosol. trans-hexaprenyltranstransferase (EC 2.5.1.-, 2.5.1.30), encoded by (1597_._127_._peg_._2115 or 1597_._127_._peg_._2253) and 1597_._127_._peg_._2252.
- Isopentenyldiphosphate + all-trans-Heptaprenyl diphosphate -> PPi + H+ + Farnesylfarnesylgeraniol in the cytosol. rxn12008 (EC 2.5.1.-), no gene assigned.
- Protein serine <-> [Protein]-D-serine in the cytosol. [Protein]-L-serine epimerase (EC 5.1.1.16), encoded by 1597_._127_._peg_._763.
- ATP + CoA + fa11 -> PPi + AMP + fa11coa in the cytosol. FACOAL170(ISO) (EC 6.2.1.3), encoded by 1597_._127_._peg_._2402.
- CMP-N-acetylneuraminate + alpha-N-Acetylneuraminyl-2,3-beta-D-galactosyl-R <-> CMP + H+ + alpha-N-Acetylneuraminyl-2,8-alpha-N-acetylneuraminyl-2,3-beta-D- galactosyl-R in the cytosol. CMP-N-acetylneuraminate:alpha-N-acetylneuraminyl-2,3-beta-D-galactoside alpha-2,8-N-acetylneuraminyltransferase (EC 2.4.99.8), encoded by 1597_._127_._peg_._1645.
- H2O + S-Methyl-3-phospho-1-thio-D-glycerate <-> Phosphate + H+ + S-Methyl-1-thio-D-glycerate in the cytosol. S-Methyl-3-phospho-1-thio-D-glycerate phosphohydrolase (EC 3.1.3.14), encoded by 1597_._127_._peg_._718.
- 24 UDP-glucose + Isohexadecanoyllipoteichoic acid (n=24), linked, unsubstituted <-> 24 UDP + Isohexadecanoyllipoteichoic acid (n=24), linked, glucose substituted in the cytosol. isohexadecanoyl-lipoteichoic acid synthesis (n=24), linked, glucose substituted (EC 2.4.1.52), encoded by 1597_._127_._peg_._820 or 1597_._127_._peg_._821.
- 3-Lysolecithin <-> 2-Lysolecithin in the cytosol. Lysolecithin 2,3-acylmutase (EC 5.4.1.1), encoded by 1597_._127_._peg_._878 or 1597_._127_._peg_._950.
- ATP + CoA + fa3 -> PPi + AMP + fa3coa in the cytosol. FACOAL150(ISO) (EC 6.2.1.3), encoded by 1597_._127_._peg_._2402.
- NADP + CoA + GSH <-> NADPH + CoA-glutathione in the cytosol. CoA,glutathione:NADP+ oxidoreductase (disulfide-forming) (EC 1.8.1.10), encoded by 1597_._127_._peg_._176.
- NAD + Dihydrolipoamide <-> NADH + H+ + Lipoamide in the cytosol. Dihydrolipoamide:NAD+ oxidoreductase (EC 1.8.1.4), encoded by 1597_._127_._peg_._1454 or 1597_._127_._peg_._1312.
- 2-Oxoglutarate + H+ + Lipoamide <-> CO2 + S-Succinyldihydrolipoamide in the cytosol. 2-oxoglutarate:[dihydrolipoyllysine-residue succinyltransferase]-lipoyllysine 2-oxidoreductase (decarboxylating, acceptor-succinylating) (EC 1.2.4.2), encoded by 1597_._127_._peg_._507.
- ATP + 1,2-Diacyl-sn-glycerol didodecanoyl <-> ADP + 1,2-didodecanoyl-sn-glycerol 3-phosphate in the cytosol. diacylglycerol kinase (n-C12:0) (EC 2.7.1.107), encoded by 1597_._127_._peg_._1524.
- CTP + 1,2-didodecanoyl-sn-glycerol 3-phosphate <-> PPi + H+ + CDP-1,2-didodecanoylglycerol in the cytosol. CDP-diacylglycerol synthetase (n-C12:0) (EC 2.7.7.41), encoded by 1597_._127_._peg_._1588.
- H2O + cellobiose 6-phoshate -> D-Glucose + D-glucose-6-phosphate in the cytosol. 6-phospho-beta-D-glucosyl-(1->4)-D-glucose 6-phosphoglucohydrolase (EC 3.2.1.86), encoded by (1597_._127_._peg_._1033 or 1597_._127_._peg_._1788 or 1597_._127_._peg_._2132 or 1597_._127_._peg_._520 or 1597_._127_._peg_._97) or (1597_._127_._peg_._1033 or 1597_._127_._peg_._1788 or 1597_._127_._peg_._2132 or 1597_._127_._peg_._520 or 1597_._127_._peg_._97).
- ATP + NH3 + Undecaprenyl-diphospho-N-acetylmuramoyl--N-acetylglucosamine-L-ala-D-glu-meso-2-6-diaminopimeloyl-D-ala-D-ala -> ADP + Phosphate + H+ + Undecaprenyl-diphospho-N-acetylmuramoyl-(N-acetylglucosamine)-L-alanyl-D-glutaminyl-meso-2,6-diaminopimeloyl-D-alanyl-D-alanine in the cytosol. Undecaprenyl-diphospho-N-acetylmuramoyl-(N-acetylglucosamine)- (EC 6.3.1.2), encoded by 1597_._127_._peg_._1661.
- H2O + DKDI -> H+ + DKH in the cytosol. rxn03931 (EC 3.7.1.-), encoded by 1597_._127_._peg_._264.
- ATP + DKH <-> ADP + H+ + DKHP in the cytosol. ATP:5-dehydro-2-deoxy-D-gluconate 6-phosphotransferase, encoded by 1597_._127_._peg_._262 and 1597_._127_._peg_._263.
- AMP + Triphosphate <-> ADP + PPi in the cytosol. adenylate kinase (Inorganic triphosphate), encoded by 1597_._127_._peg_._2476.
- H2O + 5-Hydroxyisourate -> CO2 + H+ + Allantoin in the cytosol. rxn04133, no gene assigned.
- Malonyl-acyl-carrierprotein- + 8-methyl-nonanoyl-ACP -> CO2 + ACP + 10-methyl-3-oxo-undecanoyl-ACP in the cytosol. 8-methyl-nonanoyl-ACP:malonyl-[acyl-carrier-protein] C-acyltransferase (decarboxylating) (EC 2.3.1.0), encoded by 1597_._127_._peg_._2058 and 1597_._127_._peg_._2063.
- H2O2 + trdrd -> 2 H2O + trdox in the cytosol. hydrogen peroxide reductase (thioredoxin) (EC 1.11.1.-), encoded by Thioredoxin or Thioredoxin.
- H2O + Cystathionine -> NH3 + Pyruvate + Homocysteine in the cytosol. Cystathionine L-homocysteine-lyase (deaminating) (EC 4.4.1.8), encoded by 1597_._127_._peg_._823.
- ATP + 1,2-Diisotetradecanoyl-sn-glycerol <-> ADP + 1,2-diisotetradecanoyl-sn-glycerol 3-phosphate in the cytosol. isotetradecanoyl-Diacylglycerol kinase (EC 2.7.1.107), encoded by 1597_._127_._peg_._1524.
- CTP + 1,2-diisotetradecanoyl-sn-glycerol 3-phosphate <-> PPi + H+ + CDP-1,2-diisotetradecanoylglycerol in the cytosol. isotetradecanoyl-phosphatidate cytidylyltransferase (EC 2.7.7.41), encoded by 1597_._127_._peg_._1588.
- S-Alkyl-L-cysteine S-oxide <-> Dehydroalanine + Alkyl sulfenate in the cytosol. S-Alkyl-L-cysteine S-oxide alkyl-sulfenate-lyase (EC 4.4.1.4), encoded by 1597_._127_._peg_._823.
- ATP + CoA + octadecenoate -> PPi + AMP + Octadecenoyl-CoA in the cytosol. fatty-acid--CoA ligase (octadecenoate), encoded by 1597_._127_._peg_._2402.
- ATP + 1,2-Diacyl-sn-glycerol ditetradecanoyl <-> ADP + 1,2-ditetradecanoyl-sn-glycerol 3-phosphate in the cytosol. diacylglycerol kinase (n-C14:0) (EC 2.7.1.107), encoded by 1597_._127_._peg_._1524.
- CTP + 1,2-ditetradecanoyl-sn-glycerol 3-phosphate <-> PPi + H+ + CDP-1,2-ditetradecanoylglycerol in the cytosol. CDP-diacylglycerol synthetase (n-C14:0) (EC 2.7.7.41), encoded by 1597_._127_._peg_._1588.
- 2-Dehydropantoate <-> Formaldehyde + 3-Methyl-2-oxobutanoate in the cytosol. 2-dehydropantoate formaldehyde-lyase (3-methyl-2-oxobutanoate-forming) (EC 2.1.2.11, 4.1.2.12), encoded by 1597_._127_._peg_._1758.
- NAD + Formaldehyde + Mycothiol <-> NADH + H+ + S-Formylmycothiol in the cytosol. formaldehyde:NAD+ oxidoreductase (mycothiol-formylating) (EC 1.2.1.-, 1.2.1.66), encoded by 1597_._127_._peg_._118.
- Malonyl-acyl-carrierprotein- + 10-methyl-undecanoyl-ACP -> CO2 + ACP + 12-methyl-3-oxo-tridecanoyl-ACP in the cytosol. 10-methyl-undecanoyl-ACP:malonyl-[acyl-carrier-protein] C-acyltransferase (decarboxylating) (EC 2.3.1.0), encoded by 1597_._127_._peg_._2058 and 1597_._127_._peg_._2063.
- NAD + 4-(Phosphonooxy)-threonine <-> NADH + CO2 + 3-Amino-2-oxopropyl phosphate in the cytosol. 4-(phosphonooxy)threonine:NAD oxidoreductase (EC 1.1.1.262), encoded by 1597_._127_._peg_._2718.
- ATP + 1,2-Diacyl-sn-glycerol dihexadec-9-enoyl <-> ADP + 1,2-dihexadec-9-enoyl-sn-glycerol 3-phosphate in the cytosol. diacylglycerol kinase (n-C16:1) (EC 2.7.1.107), encoded by 1597_._127_._peg_._1524.
- CTP + 1,2-dihexadec-9-enoyl-sn-glycerol 3-phosphate <-> PPi + H+ + CDP-1,2-dihexadec-9-enoylglycerol in the cytosol. CDP-diacylglycerol synthetase (n-C16:1) (EC 2.7.7.41), encoded by 1597_._127_._peg_._1588.
- H2O + 30 UDP-glucose + 30 UDP-N-acetyl-D-galactosamine -> 30 UDP + 30 H+ + 30 UMP + tcam in the cytosol. TECA4S, no gene assigned.
- H+ + ocdca + Glycerophosphoglycerol -> H2O + 1-Acyl-sn-glycero-3-phosphoglycerol octadecanoyl in the cytosol. Lysophospholipase L1 (2-acylglycerophosphoglycerol, n-C18:0) (periplasm) (EC 3.1.1.5), no gene assigned.
- H+ + ocdca + 1-Acyl-sn-glycero-3-phosphoglycerol octadecanoyl -> H2O + Phosphatidylglycerol dioctadecanoyl in the cytosol. Phospholipase A2 (phosphatidylglycerol, n-C18:0) (periplasm) (EC 3.1.1.4), no gene assigned.
- 2 Phosphatidylglycerol dioctadecanoyl -> Glycerol + Stearoylcardiolipin (B. subtilis) in the cytosol. stearoyl-cardiolipin synthase, no gene assigned.
- UDP-glucose + 1,2-Diisoheptadecanoyl-sn-glycerol -> UDP + Monoglucosyl-1,2 diisoheptadecanoylglycerol in the cytosol. isoheptadecanoyl-UDP-glucosyltransferase (monoglucosyl), no gene assigned.
- UDP-glucose + Monoglucosyl-1,2 diisoheptadecanoylglycerol -> UDP + Diglucosyl-1,2 diisoheptadecanoylglycerol in the cytosol. isoheptadecanoyl-UDP-glucosyltransferase (diglucosyl), no gene assigned.
- 24 CDPglycerol + Diglucosyl-1,2 diisoheptadecanoylglycerol -> 24 CMP + 24 H+ + Isoheptadecanoyllipoteichoic acid (n=24), linked, unsubstituted in the cytosol. isoheptadecanoyl-lipoteichoic acid synthesis (n=24), linked, unsubstituted (EC 2.7.8.12), no gene assigned.
- 24 UDP-glucose + Isoheptadecanoyllipoteichoic acid (n=24), linked, unsubstituted <-> 24 UDP + Isoheptadecanoyllipoteichoic acid (n=24), linked, glucose substituted in the cytosol. isoheptadecanoyl-lipoteichoic acid synthesis (n=24), linked, glucose substituted (EC 2.4.1.52), encoded by 1597_._127_._peg_._820 or 1597_._127_._peg_._821.
- 24 ATP + 24 D-Alanine + Isoheptadecanoyllipoteichoic acid (n=24), linked, unsubstituted -> 24 PPi + 24 AMP + 48 H+ + Isoheptadecanoyllipoteichoic acid (n=24), linked, D-alanine substituted in the cytosol. isoheptadecanoyl-lipoteichoic acid synthesis (n=24), unlinked, D-alanine substituted, encoded by 1597_._127_._peg_._760.
- 24 UDP-N-acetylglucosamine + Isoheptadecanoyllipoteichoic acid (n=24), linked, unsubstituted -> 24 UDP + Isoheptadecanoyllipoteichoic acid (n=24), linked, N-acetyl-D-glucosamine in the cytosol. isoheptadecanoyl-lipoteichoic acid synthesis (n=24), linked, N-acetylglucosamine substituted (EC 2.7.8.-), no gene assigned.
- H2O + Adenosine 3-5-bisphosphate -> Phosphate + AMP in the cytosol. Adenosine 3',5'-bisphosphate 3'-phosphohydrolase (EC 3.1.3.7), no gene assigned.
- O2 + 2-Octaprenyl-6-methoxyphenol -> H2O + 2-Octaprenyl-6-methoxy-1,4-benzoquinone in the cytosol. 2-octaprenyl-6-methoxyphenol hydroxylase, no gene assigned.
- UDP-glucose + 1,2-Dianteisoheptadecanoyl-sn-glycerol -> UDP + Monoglucosyl-1,2 dianteisoheptadecanoylglycerol in the cytosol. anteisoheptadecanoyl-UDP-glucosyltransferase (monoglucosyl), no gene assigned.
- UDP-glucose + Monoglucosyl-1,2 dianteisoheptadecanoylglycerol -> UDP + Diglucosyl-1,2 dianteisoheptadecanoylglycerol in the cytosol. anteisoheptadecanoyl-UDP-glucosyltransferase (diglucosyl), no gene assigned.
- 24 CDPglycerol + Diglucosyl-1,2 dianteisoheptadecanoylglycerol -> 24 CMP + 24 H+ + Anteisoheptadecanoyllipoteichoic acid (n=24), linked, unsubstituted in the cytosol. anteisoheptadecanoyl-lipoteichoic acid synthesis (n=24), linked, unsubstituted (EC 2.7.8.12), no gene assigned.
- 24 UDP-glucose + Anteisoheptadecanoyllipoteichoic acid (n=24), linked, unsubstituted <-> 24 UDP + Anteisoheptadecanoyllipoteichoic acid (n=24), linked, glucose substituted in the cytosol. anteisoheptadecanoyl-lipoteichoic acid synthesis (n=24), linked, glucose substituted (EC 2.4.1.52), encoded by 1597_._127_._peg_._820 or 1597_._127_._peg_._821.
- 24 ATP + 24 D-Alanine + Anteisoheptadecanoyllipoteichoic acid (n=24), linked, unsubstituted -> 24 PPi + 24 AMP + 48 H+ + Anteisoheptadecanoyllipoteichoic acid (n=24), linked, D-alanine substituted in the cytosol. anteisoheptadecanoyl-lipoteichoic acid synthesis (n=24), unlinked, D-alanine substituted, encoded by 1597_._127_._peg_._760.
- 24 UDP-N-acetylglucosamine + Anteisoheptadecanoyllipoteichoic acid (n=24), linked, unsubstituted -> 24 UDP + Anteisoheptadecanoyllipoteichoic acid (n=24), linked, N-acetyl-D-glucosamine in the cytosol. anteisoheptadecanoyl-lipoteichoic acid synthesis (n=24), linked, N-acetylglucosamine substituted (EC 2.7.8.-), no gene assigned.
- O2 + 2 2-Octaprenylphenol -> 2 2-Octaprenyl-6-hydroxyphenol in the cytosol. 2-octaprenylphenol hydroxylase, no gene assigned.
- 45 CDPglycerol + N-Acetyl-beta-D-mannosaminyl-1,4-N-acetyl-D- glucosaminyldiphosphoundecaprenol -> 45 CMP + 45 H+ + Prenol-45n teichoic acid in the cytosol. CDP-glycerol:poly(glycerophosphate) glycerophosphotransferase (EC 2.7.8.12), no gene assigned.
- 45 UDP-glucose + Prenol-45n teichoic acid <-> 45 UDP + Prenol-45n teichoic acid-glucose substituted in the cytosol. Poly(glycerol-phosphate) alpha-glucosyltransferase (EC 2.4.1.52), encoded by 1597_._127_._peg_._820 or 1597_._127_._peg_._821.
- 45 ATP + 45 D-Alanine + Prenol-45n teichoic acid -> 45 PPi + 45 AMP + 90 H+ + Prenol-45n teichoic acid-alanine substituted in the cytosol. D-alanine-poly(phosphoribitol) ligase (EC 6.1.1.13), encoded by 1597_._127_._peg_._757 and 1597_._127_._peg_._758 and 1597_._127_._peg_._760.
- UDP-glucose + 1,2-Diacyl-sn-glycerol dioctadecanoyl -> UDP + Monoglucosyl-1,2 distearoylglycerol in the cytosol. stearoyl-UDP-glucosyltransferase (monoglucosyl), no gene assigned.
- UDP-glucose + Monoglucosyl-1,2 distearoylglycerol -> UDP + Diglucosyl-1,2 distearoylglycerol in the cytosol. stearoyl-UDP-glucosyltransferase (diglucosyl), no gene assigned.
- 24 CDPglycerol + Diglucosyl-1,2 distearoylglycerol -> 24 CMP + 24 H+ + Stearoyllipoteichoic acid (n=24), linked, unsubstituted in the cytosol. stearoyl-lipoteichoic acid synthesis (n=24), linked, unsubstituted (EC 2.7.8.12), no gene assigned.
- 24 UDP-glucose + Stearoyllipoteichoic acid (n=24), linked, unsubstituted <-> 24 UDP + Stearoyllipoteichoic acid (n=24), linked, glucose substituted in the cytosol. stearoyl-lipoteichoic acid synthesis (n=24), linked, glucose substituted (EC 2.4.1.52), encoded by 1597_._127_._peg_._820 or 1597_._127_._peg_._821.
- 24 ATP + 24 D-Alanine + Stearoyllipoteichoic acid (n=24), linked, unsubstituted -> 24 PPi + 24 AMP + 48 H+ + Stearoyllipoteichoic acid (n=24), linked, D-alanine substituted in the cytosol. stearoyl-lipoteichoic acid synthesis (n=24), unlinked, D-alanine substituted, encoded by 1597_._127_._peg_._760.
- 24 UDP-N-acetylglucosamine + Stearoyllipoteichoic acid (n=24), linked, unsubstituted -> 24 UDP + Stearoyllipoteichoic acid (n=24), linked, N-acetyl-D-glucosamine in the cytosol. stearoyl-lipoteichoic acid synthesis (n=24), linked, N-acetylglucosamine substituted (EC 2.7.8.-), no gene assigned.
- S-Adenosyl-L-methionine + Tetrahydropteroyltri-L-glutamate -> S-Adenosyl-homocysteine + H+ + 5-Methyltetrahydropteroyltri-L-glutamate in the cytosol. Methyltransferase (EC 2.1.1.-), encoded by 1597_._127_._peg_._571.
- S-Adenosyl-homocysteine + H+ + Menaquinone 7 -> S-Adenosyl-L-methionine + 2dmmq7 in the cytosol. S-adenosylmethione:2-demthylmenaquinone methyltransferase (menaquinone 7), no gene assigned.
- NADH + CO2 + PPi + H+ + 2dmmq7 -> NAD + 1-4-Dihydroxy-2-naphthoate + all-trans-Heptaprenyl diphosphate in the cytosol. 1,4-dihydroxy-2-naphthoate octaprenyltransferase, no gene assigned.
- ATP + H2CO3 + Holo-[carboxylase] <-> ADP + Phosphate + H+ + Carboxybiotin-carboxyl-carrier protein in the cytosol. biotin-carboxyl-carrier-protein:carbon-dioxide ligase (ADP-forming) (EC 6.3.4.14), encoded by 1597_._127_._peg_._2055 and 1597_._127_._peg_._2057.
- Acetyl-CoA + Carboxybiotin-carboxyl-carrier protein -> Malonyl-CoA + Holo-[carboxylase] in the cytosol. Acetyl-CoA:carbon-dioxide ligase (ADP-forming) (EC 6.4.1.2), encoded by 1597_._127_._peg_._2053 and 1597_._127_._peg_._2054.
- ADPglucose + glycogen(n-1) <-> ADP + Glycogen in the cytosol. glycogen synthase (ADPGlc) (EC 2.4.1.21), encoded by 1597_._127_._peg_._1988.
- Phosphate + Glycogen <-> Glucose-1-phosphate + glycogen(n-1) in the cytosol. 1,4-alpha-glucan-branching enzyme, encoded by 1597_._127_._peg_._1987.